Glutathione metabolism in Latilactobacillus sakei subsp. sakei LS25
Subsystem of Lactobacillus sakei subsp. sakei LS25 (Tjmoutinho/Lactobacillus), a genome-scale metabolic model of Latilactobacillus sakei subsp. sakei LS25. It holds 4 reactions and 4 genes.
The model file names no subsystems; reactions are grouped by the subsystem or pathway that their identifiers have in BiGG, VMH, KEGG or MetaCyc, so a group may be only a fragment of its pathway.

1. L-cysteinylglycine dipeptidase (rxn00650_c), EC 3.4.11.1, 3.4.11.2, 3.4.11.23
   H2O + Cys-Gly <=> Glycine + L-Cysteine  (cytosol)
   Genes: 1285582_._4_._peg_._1562 or 1285582_._4_._peg_._1918

2. L-Glutamate:L-cysteine gamma-ligase (ADP-forming) (rxn00646_c), EC 6.3.2.2
   ATP + L-Glutamate + L-Cysteine => ADP + Phosphate + H+ + gamma-Glutamylcysteine  (cytosol)
   Genes: 1285582_._4_._peg_._898

3. glutathione gamma-glutamylaminopeptidase (rxn00350_c), EC 2.3.2.2, 3.4.19.13
   L-Glutamate + Cys-Gly => H2O + GSH  (cytosol)

4. Thiosulfate:thiol sulfurtransferase (rxn06060_c), EC 2.8.1.3
   2 GSH + H2S2O3 <=> H+ + Sulfite + Oxidized glutathione + H2S  (cytosol)
   Genes: 1285582_._4_._peg_._854